# Nucleotide excision repair - Campylobacter fetus subsp. fetus 82-40
KEGG pathway cff03420
Organism: Campylobacter fetus subsp. fetus 82-40 (Prokaryotes > Bacteria > Campylobacterota > Campylobacter)
Derived from the reference map by orthology, which does not show that the pathway is active here.
Class: Genetic Information Processing > Replication and repair

Nucleotide excision repair (NER) is a mechanism to recognize and repair bulky DNA damage caused by compounds, environmental carcinogens, and exposure to UV-light. In humans hereditary defects in the NER pathway are linked to at least three diseases: xeroderma pigmentosum (XP), Cockayne syndrome (CS), and trichothiodystrophy (TTD). The repair of damaged DNA involves at least 30 polypeptides within two different sub-pathways of NER known as transcription-coupled repair (TCR-NER) and global genome repair (GGR-NER). TCR refers to the expedited repair of lesions located in the actively transcribed strand of genes by RNA polymerase II (RNAP II). In GGR-NER the first step of damage recognition involves XPC-hHR23B complex together with XPE complex (in prokaryotes, uvrAB complex). The following steps of GGR-NER and TCR-NER are similar.

## Genes
mfd (CFF8240_0737): transcription-repair coupling factor [K03723; EC 5.6.2.4]
uvrA (CFF8240_0344): excinuclease ABC, A subunit [K03701]
uvrB (CFF8240_0871): excinuclease ABC, B subunit [K03702]
uvrC (CFF8240_1266): excinuclease ABC, C subunit [K03703]
CFF8240_0716: ATP-dependent DNA helicase PcrA [K03657; EC 5.6.2.4]
CFF8240_0961: UvrD/REP helicase [K03657; EC 5.6.2.4]
ligA (CFF8240_1112): DNA ligase, NAD-dependent [K01972; EC 6.5.1.2]
